One subsystem of Path2Models BMID000000140657, a genome-scale metabolic model of Aeromonas veronii (strain B565): 4 reactions and 4 genes.
The model assigns no subsystems; reactions are grouped by the KEGG pathway of their KEGG reaction, so a group may be only a fragment of its pathway. Arrows are two-way because the pipeline did not curate directions.

- 2,4-Diamino-6-nitrotoluene ⇌ 2,4-Diamino-6-hydroxylaminotoluene in the intracellular. R08034 (EC 1.12.7.2, 1.12.99.6, 1.2.7.1, 1.2.7.4, 1.2.99.2, 2.1.1.245), encoded by B565_2144 or B565_2147. KEGG R08034.
- H2O + 2-hydroxylamino-4,6-dinitrotoluene + 2 NAD(+) ⇌ 2 H(+) + 2 NADH(2-) + 2,4,6-trinitrotoluene in the intracellular. R08042 (EC 1.-.-.-), encoded by B565_1548 or B565_2318. KEGG R08042.
- 2 H(+) + 2 NADH(2-) + 2,4,6-trinitrotoluene ⇌ 4-hydroxylamino-2,6-dinitrotoluene + H2O + 2 NAD(+) in the intracellular. R08017 (EC 1.-.-.-), encoded by B565_1548 or B565_2318. KEGG R08017.
- 2 H(+) + 2,4,6-trinitrotoluene + 2 NADPH ⇌ 4-hydroxylamino-2,6-dinitrotoluene + H2O + 2 NADP(+) in the intracellular. R08014 (EC 1.-.-.-, 1.7.1.-), encoded by B565_1548 or B565_2318. KEGG R08014.

Subsystem: Nitrotoluene degradation